Cardiolipin Biosynthesis CL(12:0/14:1(11Z)/18:0/28:0) (SMP0005691, PW006489)

Organism: Saccharomyces cerevisiae
Category: Metabolite Pathway / Metabolic

Description:
The biosynthesis of cardiolipin (CL) begins in the endoplasmic reticulum. Glycerone phosphate interacts with an NADPH resulting in the release of NADP and glycerol 3-phosphate. Glycerol 3-phosphate reacts with glycerol-3-phosphate O-acyltransferase resulting in the release of 1-acyl-sn-glycerol 3-phosphate (lysophosphatidic acid or LysoPA). The resulting compound reacts with an acyl-CoA via lysophosphatidate acyltransferase, resulting in the release of a phosphatidic acid (PA or 1,2-diacyl-sn-glycerol 3-phosphate). Phosphatidic acid is transported to the mitochondrial outer membrane. Once in, it gets transported into the mitochondrial inner membrane. The phosphatidic acid reacts with cytidine triphosphate through a phosphatidate cytidyltransferase resulting in the release of a CDP-diacylglycerol (CDP-DG). The resulting compound reacts with a glycerol 3-phosphate through a CDP-diacylglycerol-glycerol-3-phosphate 3-phosphatidyltransferase resulting in the release of cytidine monophosphate and phosphatidylglycerophosphate (PGP). PGP reacts with phosphatidylglycerophosphatase GEP4 resulting in the release of phosphatidylglycerol (PG). PG reacts with a CDP-DG through a cardiolipin synthase resulting in the release of CL and cytidine monophosphate. Cardiolipin remodelling begins with the removal of an acyl chain to form 1-monolysocardiolipin (1-MLCL) via the lipase Cld1p. This is followed by the enzyme Taz1p transferring an acyl chain from a phospholipid (e.g. phosphatidylcholine) to reform cardiolipin.

Proteins:
Glycerol-3-phosphate O-acyltransferase 2 (GPT2, P36148); Glycerol-3-phosphate O-acyltransferase 1 (SCT1, P32784); acyl-CoA:lyso-phospholipid acyltransferase (ALE1, Q08548); Probable 1-acyl-sn-glycerol-3-phosphate acyltransferase (SLC1, P33333); Lipase 4 (TGL4, P36165); Lysophosphatidic acid:oleoyl-CoA acyltransferase 1 (LOA1, Q06508); Lipase 5 (TGL5, Q12043); CDP-diacylglycerol--glycerol-3-phosphate 3-phosphatidyltransferase (PGS1, P25578); Phosphatidate cytidylyltransferase, mitochondrial (TAM41, P53230); Phosphatidylglycerophosphatase GEP4, mitochondrial (GEP4, P38812); Protein UPS1, mitochondrial (UPS1, Q05776); Mitochondrial distribution and morphology protein 34 (MDM34, P53083); Phosphatidate cytidylyltransferase (CDS1, P38221); Mitochondrial distribution and morphology protein 35 (MDM35, O60200); Maintenance of mitochondrial morphology protein 1 (MMM1, P41800); Mitochondrial distribution and morphology protein 10 (MDM10, P18409); Mitochondrial distribution and morphology protein 12 (MDM12, Q92328); Cardiolipin synthase (CMP-forming) (CRD1, Q07560); lipase Cldp1 (CENPK1137D_3078, N1P9W4); transacylase Taz1p (CENPK1137D_1833, N1NWI7)

Metabolites:
(2E)-Hexadecenoyl-CoA; 1-MLCL(0:0/16:0/16:0/16:0); 1-palmitoylglycerol 3-phosphate; 2-MLCL(16:0/16:0/16:0/0:0); CDP-DG(12:0/14:1(11Z)); CDP-DG(18:0/28:0); CL(12:0/14:1(11Z)/18:0/28:0); Coenzyme A; Cytidine monophosphate; Cytidine triphosphate; Glycerol 3-phosphate; Glycerone phosphate; Hydrogen Ion; NADP; NADPH; PA(12:0/14:1(11Z)); PG(16:0/16:0); PGP(16:0/16:0); Palmityl-CoA; Phosphate; Pyrophosphate; Water

Reactions and transport:
1. Hydrogen Ion + Glycerone phosphate + NADPH => NADP + Glycerol 3-phosphate
2. (2E)-Hexadecenoyl-CoA + Glycerol 3-phosphate => Coenzyme A + 1-palmitoylglycerol 3-phosphate; enzyme: Glycerol-3-phosphate O-acyltransferase (GPT2, SCT1)
3. Palmityl-CoA + 1-palmitoylglycerol 3-phosphate => Coenzyme A + PA(12:0/14:1(11Z)); enzyme: oleoyl-CoA: lysophosphatidate acyltransferase (LOA1, ALE1, TGL4, SLC1, TGL5)
4. Transport: PA(12:0/14:1(11Z)) [Endoplasmic Reticulum] => PA(12:0/14:1(11Z)) [Mitochondrial Outer Membrane]; transporter: ERMES COMPLEX (MMM1, MDM12, MDM10, MDM34)
5. Transport: PA(12:0/14:1(11Z)) [Mitochondrial Outer Membrane] => PA(12:0/14:1(11Z)) [Inner Membrane]; transporter: Ups1/Mdm35p heterodimer (UPS1, MDM35)
6. PA(12:0/14:1(11Z)) + Cytidine triphosphate + Hydrogen Ion => CDP-DG(12:0/14:1(11Z)) + Pyrophosphate; enzyme: Phosphatidate cytidylyltransferase (CDS1, TAM41); EC 2.7.7.41
7. CDP-DG(12:0/14:1(11Z)) + Glycerol 3-phosphate => Cytidine monophosphate + PGP(16:0/16:0) + Hydrogen Ion; enzyme: CDP-diacylglycerol--glycerol-3-phosphate 3-phosphatidyltransferase (PGS1); EC 2.7.8.5
8. Water + PGP(16:0/16:0) => PG(16:0/16:0) + Phosphate; enzyme: Phosphatidylglycerophosphatase GEP4, mitochondrial (GEP4); EC 3.1.3.27
9. PG(16:0/16:0) + CDP-DG(18:0/28:0) => Cytidine monophosphate + CL(12:0/14:1(11Z)/18:0/28:0) + Hydrogen Ion; enzyme: Cardiolipin synthase (CMP-forming) (CRD1); EC 2.7.8.41
10. CL(12:0/14:1(11Z)/18:0/28:0) => CL(12:0/14:1(11Z)/18:0/28:0) (the change is not specified)
11. CL(12:0/14:1(11Z)/18:0/28:0) => 1-MLCL(0:0/16:0/16:0/16:0); enzyme: lipase Cldp1 (CENPK1137D_3078)
12. 1-MLCL(0:0/16:0/16:0/16:0) => 2-MLCL(16:0/16:0/16:0/0:0)
13. 2-MLCL(16:0/16:0/16:0/0:0) => 2-MLCL(16:0/16:0/16:0/0:0) (the change is not specified)
14. 2-MLCL(16:0/16:0/16:0/0:0) => CL(12:0/14:1(11Z)/18:0/28:0); enzyme: transacylase Taz1p (CENPK1137D_1833)

References:
PMID 8196651, PMID 7961476, PMID 15210723, PMID 7476212, PMID 8789261, PMID 9169874, PMID 11544256, PMID 8196765, PMID 24374639, PMID 7608137, PMID 1332308, PMID 8972579, PMID 8203164